Cardiolipin Biosynthesis CL(13:0/13:0/15:0/18:0) (SMP0303090)

Organism: Mus musculus
Category: Metabolite Pathway / Metabolic

Description
Cardiolipin (CL) is an important component of the inner mitochondrial membrane where it constitutes about 20% of the total lipid composition. It is essential for the optimal function of numerous enzymes that are involved in mitochondrial energy metabolism (Wikipedia). Cardiolipin biosynthesis occurs mainly in the mitochondria, but there also exists an alternative synthesis route for CDP-diacylglycerol that takes place in the endoplasmic reticulum. This second route may supplement this pathway. All membrane-localized enzymes are coloured dark green in the image. First, dihydroxyacetone phosphate (or glycerone phosphate) from glycolysis is used by the cytosolic enzyme glycerol-3-phosphate dehydrogenase [NAD(+)] to synthesize sn-glycerol 3-phosphate. Second, the mitochondrial outer membrane enzyme glycerol-3-phosphate acyltransferase esterifies an acyl-group to the sn-1 position of sn-glycerol 3-phosphate to form 1-acyl-sn-glycerol 3-phosphate (lysophosphatidic acid or LPA). Third, the enzyme 1-acyl-sn-glycerol-3-phosphate acyltransferase converts LPA into phosphatidic acid (PA or 1,2-diacyl-sn-glycerol 3-phosphate) by esterifying an acyl-group to the sn-2 position of the glycerol backbone. PA is then transferred to the inner mitochondrial membrane to continue cardiolipin synthesis. Fourth, magnesium-dependent phosphatidate cytidylyltransferase catalyzes the conversion of PA into CDP-diacylglycerol. Fifth, CDP-diacylglycerol--glycerol-3-phosphate 3-phosphatidyltransferase synthesizes phosphatidylglycerophosphate (PGP). Sixth, phosphatidylglycerophosphatase and protein-tyrosine phosphatase dephosphorylates PGP to form phosphatidylglycerol (PG). Last, cardiolipin synthase catalyzes the synthesis of cardiolipin by transferring a phosphatidyl group from a second CDP-diacylglycerol to PG. It requires a divalent metal cation cofactor.

Proteins
Glycerol-3-phosphate dehydrogenase [NAD(+)], cytoplasmic (Gpd1, P13707); Glycerol-3-phosphate dehydrogenase [NAD(+)], cytoplasmic (Gpd1, Q5DTS5); 1-Acyl-sn-glycerol-3-phosphate acyltransferase epsilon (Agpat5, Q9D1E8); 1-acyl-sn-glycerol-3-phosphate acyltransferase epsilon (Agpat5, Q8CGN6); Phosphatidate cytidylyltransferase 2 (Cds2, Q99L43); Phosphatidate cytidylyltransferase 2 (Cds2, Q6NSU1); CDP-diacylglycerol--glycerol-3-phosphate 3-phosphatidyltransferase, mitochondrial (Pgs1, Q8BHF7); CDP-diacylglycerol--glycerol-3-phosphate 3-phosphatidyltransferase, mitochondrial (Pgs1, Q8R4R7); Phosphatidylglycerophosphatase and protein-tyrosine phosphatase 1 (Ptpmt1, Q66GT5); Phosphatidylglycerophosphatase and protein-tyrosine phosphatase 1 (Ptpmt1, Q9D622); Glycerol-3-phosphate acyltransferase; Cardiolipin synthase

Genes in the diagram
Gpam, Crls1

Metabolites
CDP-DG(15:0/18:0); Coenzyme A; Cytidine monophosphate; Cytidine triphosphate; Dihydroxyacetone phosphate; Glycerol 3-phosphate; Hydrogen Ion; NAD; NADH; PG(16:0/16:0); Phosphate; Pyrophosphate; Tridecanoyl-CoA; Water

Reactions among these elements
1. Dihydroxyacetone phosphate + NADH => Glycerol 3-phosphate + NAD; catalysed by Glycerol-3-phosphate dehydrogenase [NAD(+)], cytoplasmic (Gpd1)

References
PMID 3027100, PMID 3755721, PMID 3015943, PMID 1721057, PMID 16682971, PMID 16141072